One subsystem of Bdivergens1802A (maureencarey/paradigm), a genome-scale metabolic model of an organism or community that the file does not name: 5 reactions and 1 gene.
The model file names no subsystems; reactions are grouped by the subsystem or pathway that their identifiers have in BiGG, VMH, KEGG or MetaCyc, so a group may be only a fragment of its pathway.

reaction | equation | compartment | EC | gene rule | PMID
Acyl CoAepisterol acyltransferase  yeast specific | 0.01 Episterol + 0.655 Hexadecenoyl-CoA (n-C16:1CoA) + 0.01 Hexacosanoyl CoA n C260CoA + 0.27 Octadecenoyl-CoA (n-C18:1CoA) + 0.02 Palmitoyl-CoA (n-C16:0CoA) + 0.03 Stearoyl-CoA (n-C18:0CoA) + 0.015 Tetradecanoyl-CoA (n-C14:0CoA) => CoA + 0.01 Episterol ester yeast specific | cytoplasm | - | Bdiv_028180c-t42_1-p1 | -
Acyl CoAzymosterol acyltransferase  yeast specific | 0.655 Hexadecenoyl-CoA (n-C16:1CoA) + 0.01 Hexacosanoyl CoA n C260CoA + 0.27 Octadecenoyl-CoA (n-C18:1CoA) + 0.02 Palmitoyl-CoA (n-C16:0CoA) + 0.03 Stearoyl-CoA (n-C18:0CoA) + 0.015 Tetradecanoyl-CoA (n-C14:0CoA) + 0.01 Zymosterol => CoA + 0.01 Zymosterol ester yeast specific | cytoplasm | - | Bdiv_028180c-t42_1-p1 | -
Acyl CoAergosterol acyltransferase  yeast specific | 0.01 Ergosterol + 0.655 Hexadecenoyl-CoA (n-C16:1CoA) + 0.01 Hexacosanoyl CoA n C260CoA + 0.27 Octadecenoyl-CoA (n-C18:1CoA) + 0.02 Palmitoyl-CoA (n-C16:0CoA) + 0.03 Stearoyl-CoA (n-C18:0CoA) + 0.015 Tetradecanoyl-CoA (n-C14:0CoA) => CoA + 0.01 Ergosterol ester yeast specific | cytoplasm | - | Bdiv_028180c-t42_1-p1 | -
Acyl CoAfecosterol acyltransferase  yeast specific | 0.01 Fecosterol + 0.655 Hexadecenoyl-CoA (n-C16:1CoA) + 0.01 Hexacosanoyl CoA n C260CoA + 0.27 Octadecenoyl-CoA (n-C18:1CoA) + 0.02 Palmitoyl-CoA (n-C16:0CoA) + 0.03 Stearoyl-CoA (n-C18:0CoA) + 0.015 Tetradecanoyl-CoA (n-C14:0CoA) => CoA + 0.01 Fecosterol ester yeast specific | cytoplasm | - | Bdiv_028180c-t42_1-p1 | -
Acyl CoAlanosterol acyltransferase  yeast specific | 0.655 Hexadecenoyl-CoA (n-C16:1CoA) + 0.01 Hexacosanoyl CoA n C260CoA + 0.01 Lanosterol + 0.27 Octadecenoyl-CoA (n-C18:1CoA) + 0.02 Palmitoyl-CoA (n-C16:0CoA) + 0.03 Stearoyl-CoA (n-C18:0CoA) + 0.015 Tetradecanoyl-CoA (n-C14:0CoA) => CoA + 0.01 Lanosterol ester yeast specific | cytoplasm | - | Bdiv_028180c-t42_1-p1 | -

Subsystem: Sterol Metabolism